One subsystem of GCA_025148125.1 (dienerlab/2026_strain_course), a genome-scale metabolic model of an organism or community that the file does not name: 6 reactions and 2 genes.

1. 2-iminopropanoate deaminase, EC 3.5.99.10
   H2O + 2-iminiopropanoate -> Pyruvate + NH3  (cytosol)

2. L-serine ammonia-lyase, EC 4.3.1.19
   L-Serine -> Pyruvate + NH3  (cytosol)
   Genes: CP102267_1_3128
   KEGG R00220, R00223; MetaNetX MNXR104339

3. L-Serine hydro-lyase (deaminating), EC 4.3.1.17
   L-Serine <-> H2O + Dehydroalanine  (cytosol)
   Genes: CP102267_1_3128
   KEGG R00590; MetaNetX MNXR104344

4. 2-Aminoacrylate aminohydrolase, EC 4.3.1.17
   H2O + Dehydroalanine -> Pyruvate + NH3  (cytosol)
   Genes: CP102267_1_3128
   KEGG R08698; MetaNetX MNXR94778

5. 5,10-Methylenetetrahydrofolate:glycine hydroxymethyltransferase, EC 2.1.2.1
   H2O + Glycine + 5-10-Methylenetetrahydrofolate <-> L-Serine + Tetrahydrofolate  (cytosol)
   Genes: CP102267_1_958
   KEGG R00945; MetaNetX MNXR100142

6. 5,10-methylenetetrahydromethanopterin:glycine hydroxymethyltransferase, EC 2.1.2.1
   L-Serine + H4MPT -> H2O + Glycine + 5,10-Methylenetetrahydromethanopterin  (cytosol)
   Genes: CP102267_1_958 Closed in the default model.

Genes: CP102267_1_3128, CP102267_1_958

Subsystem: glycine betaine degradation III